Inorganic Ion Transport and Metabolism in an organism or community that the file does not name
Subsystem of iJL197 (jclachance/iJL208), a genome-scale metabolic model of an organism or community that the file does not name. It holds 15 reactions and 11 genes.

- ATP [cytosol] + Co2+ [extracellular space] + H2O [cytosol] => ADP [cytosol] + Co2+ [cytosol] + H+ [cytosol] + Phosphate [cytosol]. Cobalt transport via ABC system, encoded by Mfl152 and Mfl153 and cbiQ [Mfl154].
- Chloride [extracellular space] <=> Chloride [cytosol]. chlorideion transport out via diffusion, no gene assigned.
- ATP [cytosol] + Cu2+ [cytosol] + H2O [cytosol] => ADP [cytosol] + Cu2+ [extracellular space] + H+ [cytosol] + Phosphate [cytosol]. Copper export via ATPase (EC 3.6.3, 3.6.3.4), encoded by mgtA [Mfl356]. Closed in the default model.
- ATP [cytosol] + Fe3+ [extracellular space] + H2O [cytosol] => ADP [cytosol] + Fe3+ [cytosol] + H+ [cytosol] + Phosphate [cytosol]. iron (III) transport via ABC system (EC 3.6.3.30), no gene assigned.
- H+ [extracellular space] + potassium [extracellular space] <=> H+ [cytosol] + potassium [cytosol]. potassium reversible transport  via proton symport, encoded by Mfl165 and Mfl164.
- ATP [cytosol] + H2O [cytosol] + magnesium [extracellular space] => ADP [cytosol] + H+ [cytosol] + magnesium [cytosol] + Phosphate [cytosol]. magnesium transport via ABC system (EC 3.6.3.2), encoded by Mfl217 or mgtA [Mfl496] or mgtA [Mfl356].
- Ammonium [extracellular space] <=> Ammonium [cytosol]. Ammonia reversible transport, no gene assigned.
- ATP [cytosol] + H2O [cytosol] + Phosphate [extracellular space] => ADP [cytosol] + H+ [cytosol] + 2 Phosphate [cytosol]. phosphate transport via ABC system (EC 3.6.3.27), encoded by Mfl233 and Mfl234 and pstB [Mfl235].
- H2O + Diphosphate => H+ + 2 Phosphate in the cytosol. inorganic diphosphatase (EC 3.6.1.1), encoded by ppa [Mfl544].
- ATP [cytosol] + H2O [cytosol] + Zinc [extracellular space] => ADP [cytosol] + H+ [cytosol] + Phosphate [cytosol] + Zinc [cytosol]. Zinc transport via ABC system (EC 3.6.3.5), no gene assigned.
- Calcium [extracellular space] <=> Calcium [cytosol]. Calcium transport, no gene assigned.
- Mn2+ [extracellular space] <=> Mn2+ [cytosol]. Mn2+ transport, no gene assigned.
- Molybdate [extracellular space] <=> Molybdate [cytosol]. Molybdate transport, no gene assigned.
- Sodium [extracellular space] <=> Sodium [cytosol]. Sodium transport, no gene assigned.
- Nickel [extracellular space] <=> Nickel [cytosol]. Nickel transport, encoded by Mfl217.

Genes: Mfl152, Mfl153, cbiQ, mgtA, Mfl165, Mfl164, Mfl217, Mfl233, Mfl234, pstB, ppa